Pentose Phosphate Pathway in Plasmodium falciparum 3D7
Subsystem of pfal_GII (Chenmengpin/computational-biology), a genome-scale metabolic model of Plasmodium falciparum 3D7. It holds 9 reactions and 7 genes.

1. glucose 6-phosphate dehydrogenase (G6PDH2r), EC 1.1.1.363, 1.1.1.49
   D-Glucose6-phosphate + Nicotinamideadeninedinucleotidephosphate <-> 6-phospho-D-glucono-1,5-lactone + H+ + Nicotinamideadeninedinucleotidephosphate-reduced  (cytosol)
   Genes: GluPho [PF3D7_1453800]

2. 6-phosphogluconolactonase (PGL), EC 3.1.1.31
   6-phospho-D-glucono-1,5-lactone + H2O -> 6-Phospho-D-gluconate + H+  (cytosol)
   Genes: GluPho [PF3D7_1453800]

3. phosphogluconate dehydrogenase (GND), EC 1.1.1.351, 1.1.1.44
   6-Phospho-D-gluconate + Nicotinamideadeninedinucleotidephosphate -> CO2 + Nicotinamideadeninedinucleotidephosphate-reduced + D-Ribulose5-phosphate  (cytosol)
   Genes: 6PGD [PF3D7_1454700]

4. ribulose 5-phosphate 3-epimerase (RPE), EC 5.1.3.1
   D-Ribulose5-phosphate <-> D-Xylulose5-phosphate  (cytosol)
   Genes: PF3D7_1219900

5. transketolase (TKT1), EC 2.2.1.1
   alpha-D-Ribose5-phosphate + D-Xylulose5-phosphate <-> Glyceraldehyde3-phosphate + Sedoheptulose7-phosphate  (cytosol)
   Genes: TK [PF3D7_0610800]

6. transaldolase (TALA), EC 2.2.1.2
   Glyceraldehyde3-phosphate + Sedoheptulose7-phosphate <-> D-Erythrose4-phosphate + D-Fructose6-phosphate  (cytosol)

7. transketolase (TKT2), EC 2.2.1.1
   D-Erythrose4-phosphate + D-Xylulose5-phosphate <-> D-Fructose6-phosphate + Glyceraldehyde3-phosphate  (cytosol)
   Genes: TK [PF3D7_0610800]

8. ribose-5-phosphate isomerase (RPI), EC 5.3.1.6
   alpha-D-Ribose5-phosphate <-> D-Ribulose5-phosphate  (cytosol)
   Genes: PF3D7_0514600

9. phosphoribosylpyrophosphate synthetase (PRPPS), EC 2.7.6.1
   ATP + alpha-D-Ribose5-phosphate <-> AMP + H+ + 5-Phospho-alpha-D-ribose1-diphosphate  (cytosol)
   Genes: PF3D7_1327800 or PF3D7_1325100

Genes: GluPho, 6PGD, PF3D7_1327800, PF3D7_1325100, PF3D7_1219900, PF3D7_0514600, TK